One carbon pool by folate - Granulibacter bethesdensis CGDNIH2
KEGG pathway gbh00670
Organism: Granulibacter bethesdensis CGDNIH2 (Prokaryotes > Bacteria > Alphaproteobacteria > Granulibacter)
Derived from the reference map by orthology, which does not show that the pathway is active here.
Only part of this genome's gene assignments is listed here.
Class: Metabolism > Metabolism of cofactors and vitamins

C1-unit interconversion, prokaryotes (module M00140, complete in this genome):
1. Tetrahydrofolate <=> 5,10-Methylenetetrahydrofolate. 5,10-Methylenetetrahydrofolate + Glycine + H2O <=> Tetrahydrofolate + L-Serine (R00945, EC 2.1.2.1). Catalysed by glycine hydroxymethyltransferase: GbCGDNIH2_1008.
2. 5,10-Methylenetetrahydrofolate <=> 5,10-Methenyltetrahydrofolate. 5,10-Methylenetetrahydrofolate + NADP+ <=> 5,10-Methenyltetrahydrofolate + NADPH (R01220, EC 1.5.1.5). Catalysed by methylenetetrahydrofolate/methylenetetrahydromethanopterin dehydrogenase (NADP+): GbCGDNIH2_0050.
3. 5,10-Methenyltetrahydrofolate <=> 10-Formyltetrahydrofolate. 5,10-Methenyltetrahydrofolate + H2O <=> 10-Formyltetrahydrofolate + H+ (R01655, EC 3.5.4.9). Catalysed by methenyltetrahydrofolate cyclohydrolase: GbCGDNIH2_0051.
4. 10-Formyltetrahydrofolate <=> Tetrahydrofolate. Tetrahydrofolate + Formate + ATP <=> ADP + Orthophosphate + 10-Formyltetrahydrofolate (R00943, EC 6.3.4.3). Catalysed by formate--tetrahydrofolate ligase: GbCGDNIH2_0047.

Betaine biosynthesis, choline => betaine (module M00555, complete in this genome):
1. Choline => Betaine aldehyde. Choline + Acceptor <=> Betaine aldehyde + Reduced acceptor (R01025, EC 1.1.99.1). Catalysed by choline dehydrogenase: GbCGDNIH2_1607.
2. Betaine aldehyde => Betaine. Betaine aldehyde + NAD+ + H2O <=> Betaine + NADH + 2 H+ (R02565, EC 1.2.1.8). Catalysed by betaine-aldehyde dehydrogenase: GbCGDNIH2_1608. Alternatively: Betaine aldehyde + NADP+ + H2O <=> Betaine + NADPH + 2 H+ (R02566, EC 1.2.1.8). Catalysed by betaine-aldehyde dehydrogenase: GbCGDNIH2_1608.

Methionine degradation (module M00035, partly present):
1. L-Methionine => S-Adenosyl-L-methionine. Orthophosphate + Diphosphate + S-Adenosyl-L-methionine <=> ATP + L-Methionine + H2O (R00177, EC 2.5.1.6). Catalysed by S-adenosylmethionine synthetase: GbCGDNIH2_2399.
2. S-Adenosyl-L-methionine => S-Adenosyl-L-homocysteine. Reaction R04858.
3. S-Adenosyl-L-homocysteine => L-Homocysteine. S-Adenosyl-L-homocysteine + H2O <=> Adenosine + L-Homocysteine (R00192, EC 3.13.2.1). Catalysed by adenosylhomocysteinase: GbCGDNIH2_0064.
4. L-Serine + L-Homocysteine => L-Cystathionine. Reaction R01290.

Further reactions:
  5-Methyltetrahydrofolate <=> Tetrahydrofolate. 5-Methyltetrahydrofolate + L-Homocysteine <=> Tetrahydrofolate + L-Methionine (R00946, EC 2.1.1.13). Catalysed by 5-methyltetrahydrofolate--homocysteine methyltransferase: GbCGDNIH2_0151.
  Tetrahydrofolate <=> 5,10-Methylenetetrahydrofolate. [Protein]-S8-aminomethyldihydrolipoyllysine + Tetrahydrofolate <=> Dihydrolipoylprotein + 5,10-Methylenetetrahydrofolate + Ammonia (R04125, EC 2.1.2.10). Catalysed by glycine cleavage system T protein (aminomethyltransferase): GbCGDNIH2_1824, GbCGDNIH2_1826.
  5,10-Methylenetetrahydrofolate <=> Tetrahydrofolate. 5,10-Methylenetetrahydrofolate + dUMP + NADPH + H+ <=> Tetrahydrofolate + dTMP + NADP+ (R06613, EC 2.1.1.148). Catalysed by thymidylate synthase (FAD): GbCGDNIH2_1809.
  5,10-Methylenetetrahydrofolate => 5-Methyltetrahydrofolate. 5-Methyltetrahydrofolate + NAD+ <=> 5,10-Methylenetetrahydrofolate + NADH + H+ (R07168, EC 1.5.1.54). Catalysed by methylenetetrahydrofolate reductase (NADH): GbCGDNIH2_0206.
  5,10-Methenyltetrahydrofolate => Folinic acid. Folinic acid <=> 5,10-Methenyltetrahydrofolate + H2O (R02300, EC 2.1.2.10). Catalysed by glycine cleavage system T protein (aminomethyltransferase): GbCGDNIH2_1824, GbCGDNIH2_1826.
  Folinic acid => 5,10-Methenyltetrahydrofolate. ATP + Folinic acid + H+ <=> ADP + Orthophosphate + 5,10-Methenyltetrahydrofolate (R02301, EC 6.3.3.2). Catalysed by 5-formyltetrahydrofolate cyclo-ligase: GbCGDNIH2_1094.
  5,10-Methenyltetrahydrofolate => Tetrahydrofolate. 5'-Phosphoribosylglycinamide + 5,10-Methenyltetrahydrofolate + H2O <=> 5'-Phosphoribosyl-N-formylglycinamide + Tetrahydrofolate (R04326, EC 2.1.2.2). Catalysed by phosphoribosylglycinamide formyltransferase 1: GbCGDNIH2_2038.
  10-Formyltetrahydrofolate <=> Tetrahydrofolate. 10-Formyltetrahydrofolate + 5'-Phosphoribosylglycinamide <=> Tetrahydrofolate + 5'-Phosphoribosyl-N-formylglycinamide (R04325, EC 2.1.2.2). Catalysed by phosphoribosylglycinamide formyltransferase 1: GbCGDNIH2_2038.
  10-Formyltetrahydrofolate <=> Tetrahydrofolate. 10-Formyltetrahydrofolate + 1-(5'-Phosphoribosyl)-5-amino-4-imidazolecarboxamide <=> Tetrahydrofolate + 1-(5'-Phosphoribosyl)-5-formamido-4-imidazolecarboxamide (R04560, EC 2.1.2.3). Catalysed by phosphoribosylaminoimidazolecarboxamide formyltransferase / IMP cyclohydrolase: GbCGDNIH2_1647.
  L-Homocysteine => L-Methionine. S-Methyl-L-methionine + L-Homocysteine <=> 2 L-Methionine (R11063, EC 2.1.1.10). Catalysed by homocysteine S-methyltransferase: GbCGDNIH2_1976.

Other genes on the map:
  GbCGDNIH2_1187: Dihydrolipoamide dehydrogenase [K00382; EC 1.8.1.4]
  GbCGDNIH2_2066: Dihydrolipoamide dehydrogenase [K00382; EC 1.8.1.4]

Modules complete in this genome:
  C1-unit interconversion, prokaryotes (M00140)
  Betaine biosynthesis, choline => betaine (M00555)
